A KEGG organism pathway
Organism: Xanthomonas sp. GW (Prokaryotes > Bacteria > other Gammaproteobacteria > Xanthomonas)
Projected from a reference pathway through KEGG orthologs, so not all of it need apply to this organism.

[Interactions and regulation (reference wiring, genes placed by orthology)]
- UDPMurNAc(oyl-L-Ala-D-gamma-Glu-L-Lys-D-Ala-D-Ala) inhibits HEP73_01155 [ampR].
- HEP73_01155 [ampR] represses expression of HEP73_01286 [ampC].
- HEP73_01286 [ampC] inhibits beta-Lactam antibiotics.
- beta-Lactam antibiotics indirectly activates HEP73_00476 [ampG].
- HEP73_00476 [ampG] indirectly activates HEP73_02974 [nagZ].
- HEP73_02974 [nagZ] indirectly inhibits HEP73_01155 [ampR].

[Genes]
- HEP73_00476: MFS transporter [K08218]
- HEP73_02974: beta-N-acetylhexosaminidase [K01207; EC 3.2.1.52]
- HEP73_01155: LysR family transcriptional regulator [K17850]
- HEP73_01286: serine hydrolase [K01467; EC 3.5.2.6]

The pathway described above: beta-Lactam resistance - Xanthomonas sp. GW
KEGG pathway xag01501
Class: Human Diseases > Drug resistance: antimicrobial

[Modules complete in this genome]
- beta-Lactam resistance, Bla system (M00627)
